One subsystem of KBase model GCF_000264455.2, a genome-scale metabolic model of Tistrella mobilis KA081020-065: 19 reactions and 18 genes.
The model file names no subsystems; reactions are grouped by the subsystem or pathway that their identifiers have in BiGG, VMH, KEGG or MetaCyc, so a group may be only a fragment of its pathway.

- ATP + Shikimate ⇌ ADP + H+ + 3-phosphoshikimate in the cytosol. ATP:shikimate 3-phosphotransferase (EC 2.7.1.71), encoded by TMO_RS01765.
- Phosphoenolpyruvate + 3-phosphoshikimate ⇌ Phosphate + 5-O--1-Carboxyvinyl-3-phosphoshikimate in the cytosol. Phosphoenolpyruvate:3-phosphoshikimate 5-O-(1-carboxyvinyl)-transferase (EC 2.5.1.19), encoded by TMO_RS16230.
- 5-O--1-Carboxyvinyl-3-phosphoshikimate → Phosphate + Chorismate in the cytosol. 5-O-(1-Carboxyvinyl)-3-phosphoshikimate phosphate-lyase (chorismate-forming) (EC 4.2.3.5), encoded by TMO_RS04935.
- L-Glutamine + Chorismate → Pyruvate + L-Glutamate + H+ + Anthranilate in the cytosol. Chorismate pyruvate-lyase (amino-accepting) (EC 4.1.3.27), encoded by TMO_RS06340 and TMO_RS08835 and TMO_RS08805.
- Anthranilate + PRPP → PPi + H+ + N-5-phosphoribosyl-anthranilate in the cytosol. N-(5-Phospho-D-ribosyl)anthranilate:pyrophosphate phosphoribosyl-transferase (EC 2.4.2.18), encoded by TMO_RS08840.
- N-5-phosphoribosyl-anthranilate ⇌ 1-(2-carboxyphenylamino)-1-deoxyribulose 5-phosphate in the cytosol. N-(5-Phospho-beta-D-ribosyl)anthranilate ketol-isomerase (EC 5.3.1.24), encoded by TMO_RS16305.
- H+ + 1-(2-carboxyphenylamino)-1-deoxyribulose 5-phosphate → H2O + CO2 + Indoleglycerol phosphate in the cytosol. 1-(2-Carboxyphenylamino)-1-deoxy-D-ribulose-5-phosphate carboxy-lyase(cyclizing) (EC 4.1.1.48), encoded by TMO_RS08845.
- Indoleglycerol phosphate ⇌ Glyceraldehyde3-phosphate + indol in the cytosol. (1S,2R)-1-C-(indol-3-yl)glycerol 3-phosphate D-glyceraldehyde-3-phosphate-lyase (EC 4.1.2.8, 4.2.1.20), encoded by TMO_RS16310 and TMO_RS16315.
- L-Serine + indol → H2O + L-Tryptophan in the cytosol. L-serine hydro-lyase (adding indole; L-tryptophan-forming) (EC 4.2.1.122, 4.2.1.20), encoded by TMO_RS16310 and TMO_RS16315.
- NH3 + Chorismate → H2O + Pyruvate + H+ + Anthranilate in the cytosol. chorismate pyruvate-lyase (amino-accepting; anthranilate-forming) (EC 4.1.3.27), encoded by TMO_RS08835 and TMO_RS08805 and TMO_RS06340.
- Chorismate → Prephenate in the cytosol. Chorismate pyruvatemutase (EC 5.4.99.5), no gene assigned.
- NAD + Prephenate → NADH + CO2 + p-hydroxyphenylpyruvate in the cytosol. Prephenate:NAD+ oxidoreductase(decarboxylating) (EC 1.3.1.12), encoded by TMO_RS00725.
- NADP + Prephenate → NADPH + CO2 + p-hydroxyphenylpyruvate in the cytosol. Prephenate:NADP+ oxidoreductase(decarboxylating) (EC 1.3.1.13), encoded by TMO_RS00725.
- H+ + Prephenate → H2O + CO2 + Phenylpyruvate in the cytosol. prephenate hydro-lyase (decarboxylating; phenylpyruvate-forming) (EC 4.2.1.51, 4.2.1.91), encoded by TMO_RS16085.
- Oxaloacetate + Pretyrosine ⇌ L-Aspartate + Prephenate in the cytosol. L-arogenate:2-oxoglutarate aminotransferase (EC 2.6.1.57, 2.6.1.78), encoded by TMO_RS00730.
- NADP + Shikimate ⇌ NADPH + H+ + 3-Dehydroshikimate in the cytosol. Shikimate:NADP+ 3-oxidoreductase (EC 1.1.1.25, 1.1.1.282), encoded by TMO_RS17135.
- H2O + Phosphoenolpyruvate + D-Erythrose4-phosphate → Phosphate + DAHP in the cytosol. Phosphoenolpyruvate:D-erythrose-4-phosphate C-(1-carboxyvinyl)transferase (phosphate hydrolysing, 2-carboxy-2-oxoethyl-forming) (EC 2.5.1.54, 4.1.2.15), encoded by TMO_RS11575.
- DAHP → Phosphate + 5-Dehydroquinate in the cytosol. 2-Dehydro-3-deoxy-D-arabino-heptonate 7-phosphate phosphate-lyase (cyclyzing) (EC 4.2.3.4), encoded by TMO_RS01760.
- 5-Dehydroquinate → H2O + 3-Dehydroshikimate in the cytosol. 3-Dehydroquinate hydro-lyase (EC 4.2.1.10), encoded by TMO_RS27460.

Subsystem: Phenylalanine, tyrosine and tryptophan biosynthesis